Generated by homology with MetaCyc database (JunGeng/Microbiota-D3): UDP-N-acetylmuramoyl-pentapeptide biosynthesis II (lysine-containing)
Organism: an organism or community that the file does not name
7 reactions and 7 genes.

- L-glutamate ⇌ D-glutamate in the system. glutamate racemase (EC 5.1.1.3), encoded by WP_039909910.1.
- ATP + UDP-N-acetyl-alpha-D-muramoyl-L-alanine + D-glutamate → ADP + H+ + phosphate + UDP-N-acetyl-alpha-D-muramoyl-L-alanyl-D-glutamate in the system. UDP-N-acetylmuramoylalanine--D-glutamate ligase;UDP-N-acetylmuramoyl-L-alaninemdashD-glutamate ligase (EC 6.3.2.9), encoded by WP_004605062.1.
- ATP + 2 D-alanine → ADP + D-alanyl-D-alanine + H+ + phosphate in the system. D-alanine-D-alanine ligase;D-alaninemdashD-alanine ligase;D-alanine--D-alanine ligase;D-alanine:D-alanine ligase (EC 6.3.2.4), encoded by WP_004607871.1.
- ATP + UDP-N-acetyl-alpha-D-muramoyl-L-alanyl-gamma-D-glutamyl-L-lysine + D-alanyl-D-alanine → ADP + UDP-N-acetyl-alpha-D-muramoyl-L-alanyl-gamma-D-glutamyl-L-lysyl-D-alanyl-D-alanine + H+ + phosphate in the system. UDP-N-acetylmuramoyl-tripeptide--D-alanyl-D-alanine ligase (EC 6.3.2.10), encoded by WP_004607872.1.
- phosphoenolpyruvate + UDP-N-acetyl-alpha-D-glucosamine → phosphate + UDP-N-acetyl-alpha-D-glucosamine-enolpyruvate in the system. UDP-N-acetylglucosamine 1-carboxyvinyltransferase;UDP-N-acetylglucosamine enolpyruvyl transferase (EC 2.5.1.7), encoded by WP_004606517.1.
- NADPH + H+ + UDP-N-acetyl-alpha-D-glucosamine-enolpyruvate → NADP+ + UDP-N-acetyl-alpha-D-muramate in the system. UDP-N-acetylenolpyruvylglucosamine reductase;UDP-N-acetylenolpyruvoylglucosamine reductase (EC 1.3.1.98), encoded by WP_009248248.1.
- ATP + L-alanine + UDP-N-acetyl-alpha-D-muramate → ADP + UDP-N-acetyl-alpha-D-muramoyl-L-alanine + H+ + phosphate in the system. UDP-N-acetylmuramatemdashL-alanine ligase;UDP-N-acetylmuramate--L-alanine ligase;UDP-N-acetylmuramoyl--L-alanine ligase (EC 6.3.2.8), encoded by WP_009248924.1.

Genes: WP_039909910.1, WP_004607871.1, WP_004607872.1, WP_009248248.1, WP_004606517.1, WP_004605062.1, WP_009248924.1